AGORA 1.03 Tannerella forsythia ATCC 43037: genome-scale metabolic model of Tannerella forsythia ATCC 43037
AGORA reconstructs the metabolism of human gut microbes semi-automatically (Magnusdottir et al. 2017, PMID 27893703).

The model has 1060 reactions, 963 metabolites and 584 genes. Metabolites by compartment: cytosol 865, extracellular space 98.

Subsystems (reactions, genes):
- Fatty acid synthesis: 108, 14
- Exchange/demand reaction: 105, 100
- Transport, extracellular: 104, 33
- Glycerophospholipid metabolism: 95, 13
- Nucleotide interconversion: 64, 27
- Folate metabolism: 30, 21
- Lipopolysaccharide biosynthesis: 30, 11
- Vitamin B12 metabolism: 25, 20
- Glycolysis/gluconeogenesis: 25, 27
- Pentose phosphate pathway: 21, 20
- Methionine and cysteine metabolism: 20, 11
- Glycine, serine, alanine, and threonine metabolism: 20, 18
- NAD metabolism: 20, 16
- Peptide metabolism: 18, 3
- Valine, leucine, and isoleucine metabolism: 17, 12
- Cell wall biosynthesis: 17, 11
- Arginine and proline metabolism: 16, 13
- Aminosugar metabolism: 16, 16
- Vitamin B2 metabolism: 15, 13
- Phenylalanine metabolism: 15, 15
- Ubiquinone and other terpenoid-quinone biosynthesis: 14, 15
- Pyrimidine synthesis: 14, 13
- Citric acid cycle: 14, 15
- Starch and sucrose metabolism: 13, 12
- Fructose and mannose metabolism: 12, 14
- Purine synthesis: 11, 9
- Terpenoid backbone biosynthesis: 11, 7
- CoA synthesis: 10, 9
- Pentose and glucuronate interconversions: 10, 14
- Propanoate metabolism: 10, 12
- Pyrimidine catabolism: 10, 7
- Pyruvate metabolism: 9, 10
- Purine catabolism: 9, 6
- Alanine and aspartate metabolism: 9, 12
- Vitamin B6 metabolism: 9, 7
- Tyrosine metabolism: 8, 8
- Butanoate metabolism: 8, 3
- Reactions with no subsystem: 8, 19
- Lysine metabolism: 7, 3
- Urea cycle: 7, 7
- Glutamate metabolism: 7, 6
- Thiamine metabolism: 5, 6
- Galactose metabolism: 5, 10
- Histidine metabolism: 5, 5
- Plant polysaccharide degradation: 5, 3
- Cholesterol metabolism: 4, 3
- Glyoxylate and dicarboxylate metabolism: 4, 3
- Glutathione metabolism: 3, 4
- Nucleotide salvage pathway: 3, 2
- Ascorbate and aldarate metabolism: 2, 2
- Aminobenzoate degradation: 2, 3
- beta-Alanine metabolism: 2, 2
- Fatty acid oxidation: 2, 7
- Biotin metabolism: 2, 2
- Inositol phosphate metabolism: 2, 2
- Nucleotide sugar metabolism: 2, 2
- Miscellaneous: 2, 0
- Sulfur metabolism: 2, 2
- Others: 2, 2
- ROS detoxification: 2, 4
- Methane metabolism: 1, 1
- Tryptophan metabolism: 1, 0
- tRNA Charging: 1, 1
- Tetrahydrobiopterin metabolism: 1, 1
- Squalene and cholesterol synthesis: 1, 1
- O-Glycan degradation: 1, 1
- Nitrogen metabolism: 1, 1
- Unassigned: 1, 1
- Oxidative phosphorylation: 1, 1
- Vitamin A metabolism: 1, 1
- Steroid metabolism: 1, 1
- Heme synthesis: 1, 1
- Bile acid synthesis: 1, 1

Biomass reaction biomass321: 0.0030965 10-Formyltetrahydrofolate + 0.0030965 2-Demethylmenaquinone 8 + 0.0030965 5-Methyltetrahydrofolate + 0.0030965 acyl carrier protein + 0.025011 Peptidoglycan polymer (n subunits) + 0.0030965 Adenosylcobalamin + 0.42793 L-alanine + 0.0030965 S-Adenosyl-L-methionine + 0.2467 L-argininium(1+) + 0.20083 L-asparagine + 0.20083 L-aspartate(1-) + 40.1102 ATP + 0.0030965 calcium(2+) + 0.0030965 Chloride + 0.010648 cardiolipin (tetraoctadecanoyl, n-C18:0) + 0.010648 cardiolipin (14-methyl-hexadecanoyl, anteiso-C17) + 0.010648 cardiolipin (15-methyl-hexadecanoyl, iso-C17) + 0.0030965 Coenzyme A + 0.0030965 Co2+ + 0.025011 core oligosaccharide lipid A + 0.084104 CTP + 0.0030965 Cu2+ + 0.076146 L-cysteine + 0.01699 dATP + 0.015052 dCTP + 0.015052 dGTP + DNA replication + 0.01699 dTTP + 0.0030965 Flavin adenine dinucleotide oxidized + 0.0030965 Fe2+ + 0.0030965 Fe3+ + 0.21909 L-glutamine + 0.21909 L-glutamate(1-) + 0.50987 Glycine + 0.0030965 Reduced glutathione + 0.13541 GTP + 35.5403 Water + 0.079264 L-histidine + 0.2418 L-isoleucine + 0.0030965 potassium + 0.37539 L-leucine + 0.28544 L-lysinium(1+) + 0.1278 L-methionine + 0.0030965 magnesium + 0.0030965 Mn2+ + 0.0030965 Menaquinone 8 + 0.0030965 Nicotinamide adenine dinucleotide + 0.0030965 Nicotinamide adenine dinucleotide phosphate + 0.010648 phosphatidylethanolamine (dioctadecanoyl, n-C18:0) + 0.010648 Phosphatidylethanolamine (14-methyl-hexadecanoyl, anteiso-C17) + 0.010648 Phosphatidylethanolamine (15-methyl-hexadecanoyl, iso-C17) + 0.010648 Phosphatidylglycerol (dioctadecanoyl, n-C18:0) + 0.010648 Phosphatidylglycerol (14-methyl-hexadecanoyl, anteiso-C17) + 0.010648 Phosphatidylglycerol (15-methyl-hexadecanoyl, iso-C17) + 0.15452 L-phenylalanine + 0.0030965 Protoheme + 0.18435 L-proline + Protein biosynthesis + 0.0030965 Putrescine + 0.0030965 Pyridoxal 5-phosphate + 0.0030965 Ubiquinone-8 + 0.0030965 Riboflavin + RNA transcription + 0.17946 L-serine + 0.0030965 Siroheme + 0.0030965 sulfate + 0.0030965 Spermidine + 0.0030965 5,6,7,8-Tetrahydrofolate + 0.0030965 Thiamine diphosphate + 0.21107 L-threonine + 0.047202 L-tryptophan + 0.12068 L-tyrosine + 0.025011 Undecaprenyl diphosphate + 0.090832 UTP + 0.35223 L-valine + 0.0030965 Zinc => 0.025011 Peptidoglycan polymer (n-1 subunits) + 40 ADP + 0.0030965 apoprotein + Produced biomass + 0.0030965 Cobinamide + 0.0030965 5,6-Dimethylbenzimidazole + 40 proton + 39.9969 hydrogenphosphate + 0.4846 Diphosphate